Reactions with no subsystem in Lactobacillus crispatus (part 2 of 2)
Subsystem of Lactobacillus crispatus strain UMNLC21 (Tjmoutinho/Lactobacillus), a genome-scale metabolic model of Lactobacillus crispatus. It holds 251 reactions and 180 genes.

125. Biuret amidohydrolase, EC 3.5.1.84
   H2O + H+ + Biuret <-> CO2 + NH3 + Urea  (cytosol)
   Genes: 47770__SBML_DOTUSBML_DOT__peg_._2000 or 47770__SBML_DOTUSBML_DOT__peg_._2048

126. Undecaprenyl-diphospho-N-acetylmuramoyl-(N-acetylglucosamine)-, EC 6.3.1.2
   ATP + NH3 + Undecaprenyl-diphospho-N-acetylmuramoyl-(N-acetylglucosamine)-L-alanyl-D-glutamyl-L-lysyl-D-alanyl-D-alanine -> ADP + Phosphate + H+ + Undecaprenyl-diphospho-N-acetylmuramoyl-(N-acetylglucosamine)-L-alanyl-D-glutaminyl-L-lysyl-D-alanyl-D-alanine  (cytosol)
   Genes: 47770__SBML_DOTUSBML_DOT__peg_._1409

127. guanylate kinase (GMP:dATP)
   H+ + dATP + GMP <-> GDP + dADP  (cytosol)
   Genes: 47770__SBML_DOTUSBML_DOT__peg_._237

128. rxn03282, EC 1.1.1.1
   NAD + 5beta-Cholestane-3alpha,7alpha,26-triol <-> NADH + H+ + 3alpha,7alpha-Dihydroxy-5beta-cholestan-26-al  (cytosol)
   Genes: 47770__SBML_DOTUSBML_DOT__peg_._861

129. Isomaltose 6-alpha-D-glucanohydrolase, EC 3.2.1.10
   H2O + Brachiose -> 2 D-Glucose  (cytosol)
   Genes: 47770__SBML_DOTUSBML_DOT__peg_._848

130. RNA transcription
   -> RNA transcription  (cytosol)
   Genes: 47770__SBML_DOTUSBML_DOT__peg_._1265 and 47770__SBML_DOTUSBML_DOT__peg_._1778 and 47770__SBML_DOTUSBML_DOT__peg_._1779 and 47770__SBML_DOTUSBML_DOT__peg_._1864 and 47770__SBML_DOTUSBML_DOT__peg_._261 and 47770__SBML_DOTUSBML_DOT__peg_._471 and 47770__SBML_DOTUSBML_DOT__peg_._472 and 47770__SBML_DOTUSBML_DOT__peg_._504 and 47770__SBML_DOTUSBML_DOT__peg_._807

131. CDP-diacylglycerol synthetase (n-C12:0), EC 2.7.7.41
   CTP + 1,2-didodecanoyl-sn-glycerol 3-phosphate <-> PPi + H+ + CDP-1,2-didodecanoylglycerol  (cytosol)
   Genes: 47770__SBML_DOTUSBML_DOT__peg_._1859

132. alpha-D-Hexose 1-phosphate 1,6-phosphomutase, EC 5.4.2.2
   alpha-D-Hexose 1-phosphate <-> alpha-D-Hexose 6-phosphate  (cytosol)
   Genes: 47770__SBML_DOTUSBML_DOT__peg_._845

133. formaldehyde:NAD+ oxidoreductase (mycothiol-formylating), EC 1.2.1.-, 1.2.1.66
   NAD + Formaldehyde + Mycothiol <-> NADH + H+ + S-Formylmycothiol  (cytosol)
   Genes: 47770__SBML_DOTUSBML_DOT__peg_._1474

134. Acetyl-CoA:maltose O-acetyltransferase, EC 2.3.1.79
   Acetyl-CoA + Maltose -> CoA + Acetyl-maltose  (cytosol)
   Genes: 47770__SBML_DOTUSBML_DOT__peg_._65

135. aminopeptidase, EC 3.4.13.18
   H2O + Ala-Leu -> L-Alanine + L-Leucine  (cytosol)
   Genes: 47770__SBML_DOTUSBML_DOT__peg_._875 or 47770__SBML_DOTUSBML_DOT__peg_._226

136. isotetradecanoyl-lipoteichoic acid synthesis (n=24), linked, unsubstituted, EC 2.7.8.12
   24 CDPglycerol + Diglucosyl-1,2 diisotetradecanoylglycerol <-> 24 CMP + 24 H+ + Isotetradecanoyllipoteichoic acid (n=24), linked, unsubstituted  (cytosol)
   Genes: 47770__SBML_DOTUSBML_DOT__peg_._105

137. isotetradecanoyl-lipoteichoic acid synthesis (n=24), unlinked, D-alanine substituted
   24 ATP + 24 D-Alanine + Isotetradecanoyllipoteichoic acid (n=24), linked, unsubstituted -> 24 PPi + 24 AMP + 48 H+ + Isotetradecanoyllipoteichoic acid (n=24), linked, D-alanine substituted  (cytosol)
   Genes: 47770__SBML_DOTUSBML_DOT__peg_._1134

138. isotetradecanoyl-lipoteichoic acid synthesis (n=24), linked, glucose substituted, EC 2.4.1.52
   24 UDP-glucose + Isotetradecanoyllipoteichoic acid (n=24), linked, unsubstituted <-> 24 UDP + Isotetradecanoyllipoteichoic acid (n=24), linked, glucose substituted  (cytosol)
   Genes: 47770__SBML_DOTUSBML_DOT__peg_._101

139. Secondary_alcohol:NAD+ oxidoreductase, EC 1.1.1.1
   NAD + Secondary alcohol <-> NADH + H+ + Ketone  (cytosol)
   Genes: 47770__SBML_DOTUSBML_DOT__peg_._861

140. Protein biosynthesis
   -> Protein biosynthesis  (cytosol)
   Genes: (47770__SBML_DOTUSBML_DOT__peg_._491 or 47770__SBML_DOTUSBML_DOT__peg_._986) and 47770__SBML_DOTUSBML_DOT__peg_._1033 and 47770__SBML_DOTUSBML_DOT__peg_._113 and 47770__SBML_DOTUSBML_DOT__peg_._114 and 47770__SBML_DOTUSBML_DOT__peg_._115 and 47770__SBML_DOTUSBML_DOT__peg_._1266 and 47770__SBML_DOTUSBML_DOT__peg_._1274 and 47770__SBML_DOTUSBML_DOT__peg_._1276 and 47770__SBML_DOTUSBML_DOT__peg_._1278 and 47770__SBML_DOTUSBML_DOT__peg_._1349 and 47770__SBML_DOTUSBML_DOT__peg_._1369 and 47770__SBML_DOTUSBML_DOT__peg_._1416 and 47770__SBML_DOTUSBML_DOT__peg_._1548 and 47770__SBML_DOTUSBML_DOT__peg_._1621 and 47770__SBML_DOTUSBML_DOT__peg_._1641 and 47770__SBML_DOTUSBML_DOT__peg_._1648 and 47770__SBML_DOTUSBML_DOT__peg_._1719 and 47770__SBML_DOTUSBML_DOT__peg_._1720 and 47770__SBML_DOTUSBML_DOT__peg_._1746 and 47770__SBML_DOTUSBML_DOT__peg_._1747 and 47770__SBML_DOTUSBML_DOT__peg_._1854 and 47770__SBML_DOTUSBML_DOT__peg_._1989 and 47770__SBML_DOTUSBML_DOT__peg_._1990 and 47770__SBML_DOTUSBML_DOT__peg_._2037 and 47770__SBML_DOTUSBML_DOT__peg_._2038 and 47770__SBML_DOTUSBML_DOT__peg_._2064 and 47770__SBML_DOTUSBML_DOT__peg_._2087 and 47770__SBML_DOTUSBML_DOT__peg_._224 and 47770__SBML_DOTUSBML_DOT__peg_._225 and 47770__SBML_DOTUSBML_DOT__peg_._240 and 47770__SBML_DOTUSBML_DOT__peg_._248 and 47770__SBML_DOTUSBML_DOT__peg_._270 and 47770__SBML_DOTUSBML_DOT__peg_._273 and 47770__SBML_DOTUSBML_DOT__peg_._334 and 47770__SBML_DOTUSBML_DOT__peg_._335 and 47770__SBML_DOTUSBML_DOT__peg_._345 and 47770__SBML_DOTUSBML_DOT__peg_._355 and 47770__SBML_DOTUSBML_DOT__peg_._398 and 47770__SBML_DOTUSBML_DOT__peg_._451 and 47770__SBML_DOTUSBML_DOT__peg_._463 and 47770__SBML_DOTUSBML_DOT__peg_._467 and 47770__SBML_DOTUSBML_DOT__peg_._474 and 47770__SBML_DOTUSBML_DOT__peg_._475 and 47770__SBML_DOTUSBML_DOT__peg_._477 and 47770__SBML_DOTUSBML_DOT__peg_._478 and 47770__SBML_DOTUSBML_DOT__peg_._479 and 47770__SBML_DOTUSBML_DOT__peg_._480 and 47770__SBML_DOTUSBML_DOT__peg_._481 and 47770__SBML_DOTUSBML_DOT__peg_._482 and 47770__SBML_DOTUSBML_DOT__peg_._483 and 47770__SBML_DOTUSBML_DOT__peg_._484 and 47770__SBML_DOTUSBML_DOT__peg_._485 and 47770__SBML_DOTUSBML_DOT__peg_._486 and 47770__SBML_DOTUSBML_DOT__peg_._487 and 47770__SBML_DOTUSBML_DOT__peg_._488 and 47770__SBML_DOTUSBML_DOT__peg_._489 and 47770__SBML_DOTUSBML_DOT__peg_._490 and 47770__SBML_DOTUSBML_DOT__peg_._492 and 47770__SBML_DOTUSBML_DOT__peg_._493 and 47770__SBML_DOTUSBML_DOT__peg_._494 and 47770__SBML_DOTUSBML_DOT__peg_._495 and 47770__SBML_DOTUSBML_DOT__peg_._496 and 47770__SBML_DOTUSBML_DOT__peg_._497 and 47770__SBML_DOTUSBML_DOT__peg_._501 and 47770__SBML_DOTUSBML_DOT__peg_._502 and 47770__SBML_DOTUSBML_DOT__peg_._503 and 47770__SBML_DOTUSBML_DOT__peg_._505 and 47770__SBML_DOTUSBML_DOT__peg_._510 and 47770__SBML_DOTUSBML_DOT__peg_._511 and 47770__SBML_DOTUSBML_DOT__peg_._657 and 47770__SBML_DOTUSBML_DOT__peg_._665 and 47770__SBML_DOTUSBML_DOT__peg_._7 and 47770__SBML_DOTUSBML_DOT__peg_._782 and 47770__SBML_DOTUSBML_DOT__peg_._809 and 47770__SBML_DOTUSBML_DOT__peg_._810

141. CDP-diacylglycerol synthetase (n-C16:1), EC 2.7.7.41
   CTP + 1,2-dihexadec-9-enoyl-sn-glycerol 3-phosphate <-> PPi + H+ + CDP-1,2-dihexadec-9-enoylglycerol  (cytosol)
   Genes: 47770__SBML_DOTUSBML_DOT__peg_._1859

142. anteisopentadecanoyl-phosphatidate cytidylyltransferase, EC 2.7.7.41
   CTP + 1,2-dianteisopentadecanoyl-sn-glycerol 3-phosphate <-> PPi + H+ + CDP-1,2-dianteisopentadecanoylglycerol  (cytosol)
   Genes: 47770__SBML_DOTUSBML_DOT__peg_._1859

143. Maltodextrin glucosidase (dextrin)
   5 H2O + Dextrin -> 6 D-Glucose  (cytosol)
   Genes: 47770__SBML_DOTUSBML_DOT__peg_._848

144. UDPglucosamine 4-epimerase, EC 5.1.3.16
   UDP-glucosamine <-> UDP-galactosamine  (cytosol)
   Genes: 47770__SBML_DOTUSBML_DOT__peg_._1923

145. Arbutin 6-phosphate glucohydrolase, EC 3.2.1.86
   H2O + Arbutin-6P <-> D-glucose-6-phosphate + Quinol  (cytosol)
   Genes: 47770__SBML_DOTUSBML_DOT__peg_._1481 or 47770__SBML_DOTUSBML_DOT__peg_._1486 or 47770__SBML_DOTUSBML_DOT__peg_._1491 or 47770__SBML_DOTUSBML_DOT__peg_._1668 or 47770__SBML_DOTUSBML_DOT__peg_._982

146. 6-phospho-beta-glucosidase
   H2O + Salicin-6P -> D-glucose-6-phosphate + Saligenin  (cytosol)
   Genes: 47770__SBML_DOTUSBML_DOT__peg_._1481 or 47770__SBML_DOTUSBML_DOT__peg_._1486 or 47770__SBML_DOTUSBML_DOT__peg_._1491 or 47770__SBML_DOTUSBML_DOT__peg_._1668 or 47770__SBML_DOTUSBML_DOT__peg_._982

147. citrate oxaloacetate-lyase (forming acetate from the pro-S carboxymethyl group of citrate), EC 4.1.3.6
   Citrate <-> Acetate + Oxaloacetate  (cytosol)
   Genes: 47770__SBML_DOTUSBML_DOT__peg_._1972 or 47770__SBML_DOTUSBML_DOT__peg_._1973 or 47770__SBML_DOTUSBML_DOT__peg_._1971

148. ATP:erythritol 4-phosphotransferase, EC 2.7.1.27
   ATP + Phycite <-> ADP + D-Erythritol 4-phosphate  (cytosol)
   Genes: 47770__SBML_DOTUSBML_DOT__peg_._853

149. rxn04132
   H2O + 5-Hydroxyisourate -> CO2 + H+ + (R)-Allantoin  (cytosol)

150. L-Lactate dehydrogenase (menaquinone), EC 1.1.2.3
   L-Lactate + Menaquinone 8 -> Pyruvate + Menaquinol 8  (cytosol)
   Genes: 47770__SBML_DOTUSBML_DOT__peg_._1717 or 47770__SBML_DOTUSBML_DOT__peg_._1965 or 47770__SBML_DOTUSBML_DOT__peg_._457 or 47770__SBML_DOTUSBML_DOT__peg_._860

151. anteisopentadecanoyl-lipoteichoic acid synthesis (n=24), linked, unsubstituted, EC 2.7.8.12
   24 CDPglycerol + Diglucosyl-1,2 dianteisopentadecanoylglycerol <-> 24 CMP + 24 H+ + Anteisopentadecanoyllipoteichoic acid (n=24), linked, unsubstituted  (cytosol)
   Genes: 47770__SBML_DOTUSBML_DOT__peg_._105

152. anteisopentadecanoyl-lipoteichoic acid synthesis (n=24), linked, glucose substituted, EC 2.4.1.52
   24 UDP-glucose + Anteisopentadecanoyllipoteichoic acid (n=24), linked, unsubstituted <-> 24 UDP + Anteisopentadecanoyllipoteichoic acid (n=24), linked, glucose substituted  (cytosol)
   Genes: 47770__SBML_DOTUSBML_DOT__peg_._101

153. anteisopentadecanoyl-lipoteichoic acid synthesis (n=24), unlinked, D-alanine substituted
   24 ATP + 24 D-Alanine + Anteisopentadecanoyllipoteichoic acid (n=24), linked, unsubstituted -> 24 PPi + 24 AMP + 47 H+ + Anteisopentadecanoyllipoteichoic acid (n=24), linked, D-alanine substituted  (cytosol)
   Genes: 47770__SBML_DOTUSBML_DOT__peg_._1134

154. ATP:protein-L-histidine N(pi)-phosphotransferase, EC 2.7.13.1
   ATP + Protein histidine <-> ADP + H+ + Protein N-pros-phosphohistidine  (cytosol)
   Genes: 47770__SBML_DOTUSBML_DOT__peg_._1890 or 47770__SBML_DOTUSBML_DOT__peg_._850 or 47770__SBML_DOTUSBML_DOT__peg_._997

155. CDP-diacylglycerol synthetase (n-C18:1), EC 2.7.7.41
   CTP + 1,2-dioctadec-11-enoyl-sn-glycerol 3-phosphate <-> PPi + H+ + CDP-1,2-dioctadec-11-enoylglycerol  (cytosol)
   Genes: 47770__SBML_DOTUSBML_DOT__peg_._1859

156. rxn06750, EC 2.4.99.8
   CMP-N-acetylneuraminate + GM2 <-> CMP + H+ + GD2  (cytosol)
   Genes: 47770__SBML_DOTUSBML_DOT__peg_._233

157. malonate carboxy-lyase (biotin-independent/biotin-dependent), EC 4.1.1.88, 4.1.1.89
   H+ + Malonate -> CO2 + Acetate  (cytosol)
   Genes: 47770__SBML_DOTUSBML_DOT__peg_._1661 and 47770__SBML_DOTUSBML_DOT__peg_._1663 and 47770__SBML_DOTUSBML_DOT__peg_._1663

158. CDP-diacylglycerol synthetase (n-C16:0), EC 2.7.7.41
   CTP + 1,2-dihexadecanoyl-sn-glycerol 3-phosphate <-> PPi + H+ + CDP-1,2-dihexadecanoylglycerol  (cytosol)
   Genes: 47770__SBML_DOTUSBML_DOT__peg_._1859

159. [Protein]-L-serine epimerase, EC 5.1.1.16
   Protein serine <-> [Protein]-D-serine  (cytosol)
   Genes: 47770__SBML_DOTUSBML_DOT__peg_._406

160. ADP:D-ribose-5-phosphate adenylyltransferase, EC 2.7.7.35
   ADP + ribose-5-phosphate <-> Phosphate + ADPribose  (cytosol)
   Genes: 47770__SBML_DOTUSBML_DOT__peg_._99

161. isopentadecanoyl-lipoteichoic acid synthesis (n=24), linked, unsubstituted, EC 2.7.8.12
   24 CDPglycerol + Diglucosyl-1,2 diisopentadecanoylglycerol <-> 24 CMP + 24 H+ + Isopentadecanoyllipoteichoic acid (n=24), linked, unsubstituted  (cytosol)
   Genes: 47770__SBML_DOTUSBML_DOT__peg_._105

162. isopentadecanoyl-lipoteichoic acid synthesis (n=24), linked, glucose substituted, EC 2.4.1.52
   24 UDP-glucose + Isopentadecanoyllipoteichoic acid (n=24), linked, unsubstituted <-> 24 UDP + Isopentadecanoyllipoteichoic acid (n=24), linked, glucose substituted  (cytosol)
   Genes: 47770__SBML_DOTUSBML_DOT__peg_._101

163. isopentadecanoyl-lipoteichoic acid synthesis (n=24), unlinked, D-alanine substituted
   24 ATP + 24 D-Alanine + Isopentadecanoyllipoteichoic acid (n=24), linked, unsubstituted -> 24 PPi + 24 AMP + 48 H+ + Isopentadecanoyllipoteichoic acid (n=24), linked, D-alanine substituted  (cytosol)
   Genes: 47770__SBML_DOTUSBML_DOT__peg_._1134

164. CMP-N-acetylneuraminate:alpha-N-acetylneuraminyl-2,3-beta-D-galactoside alpha-2,8-N-acetylneuraminyltransferase, EC 2.4.99.8
   CMP-N-acetylneuraminate + alpha-N-Acetylneuraminyl-2,3-beta-D-galactosyl-R <-> CMP + H+ + alpha-N-Acetylneuraminyl-2,8-alpha-N-acetylneuraminyl-2,3-beta-D- galactosyl-R  (cytosol)
   Genes: 47770__SBML_DOTUSBML_DOT__peg_._233

165. Lysolecithin 2,3-acylmutase, EC 5.4.1.1
   3-Lysolecithin <-> 2-Lysolecithin  (cytosol)
   Genes: 47770__SBML_DOTUSBML_DOT__peg_._974

166. isopentadecanoyl-phosphatidate cytidylyltransferase, EC 2.7.7.41
   CTP + 1,2-diisopentadecanoyl-sn-glycerol 3-phosphate <-> PPi + H+ + CDP-1,2-diisopentadecanoylglycerol  (cytosol)
   Genes: 47770__SBML_DOTUSBML_DOT__peg_._1859

167. Dihydrolipoamide:NAD+ oxidoreductase, EC 1.8.1.4
   NAD + Dihydrolipoamide <-> NADH + H+ + Lipoamide  (cytosol)
   Genes: 47770__SBML_DOTUSBML_DOT__peg_._1882

168. 6-phospho-beta-D-glucosyl-(1->4)-D-glucose 6-phosphoglucohydrolase, EC 3.2.1.86
   H2O + cellobiose 6-phoshate -> D-Glucose + D-glucose-6-phosphate  (cytosol)
   Genes: (47770__SBML_DOTUSBML_DOT__peg_._1481 or 47770__SBML_DOTUSBML_DOT__peg_._1486 or 47770__SBML_DOTUSBML_DOT__peg_._1491 or 47770__SBML_DOTUSBML_DOT__peg_._1668 or 47770__SBML_DOTUSBML_DOT__peg_._982) or (47770__SBML_DOTUSBML_DOT__peg_._1481 or 47770__SBML_DOTUSBML_DOT__peg_._1486 or 47770__SBML_DOTUSBML_DOT__peg_._1491 or 47770__SBML_DOTUSBML_DOT__peg_._1668 or 47770__SBML_DOTUSBML_DOT__peg_._982)

169. myristoyl-lipoteichoic acid synthesis (n=24), linked, unsubstituted, EC 2.7.8.12
   24 CDPglycerol + Diglucosyl-1,2 dimyristoylglycerol <-> 24 CMP + 24 H+ + Myristoyllipoteichoic acid (n=24), linked, unsubstituted  (cytosol)
   Genes: 47770__SBML_DOTUSBML_DOT__peg_._105

170. myristoyl-lipoteichoic acid synthesis (n=24), unlinked, D-alanine substituted
   24 ATP + 24 D-Alanine + Myristoyllipoteichoic acid (n=24), linked, unsubstituted -> 24 PPi + 24 AMP + 50 H+ + Myristoyllipoteichoic acid (n=24), linked, D-alanine substituted  (cytosol)
   Genes: 47770__SBML_DOTUSBML_DOT__peg_._1134

171. myristoyl-lipoteichoic acid synthesis (n=24), linked, glucose substituted, EC 2.4.1.52
   24 UDP-glucose + Myristoyllipoteichoic acid (n=24), linked, unsubstituted <-> 24 UDP + Myristoyllipoteichoic acid (n=24), linked, glucose substituted  (cytosol)
   Genes: 47770__SBML_DOTUSBML_DOT__peg_._101

172. Undecaprenyl-diphospho-N-acetylmuramoyl-(N-acetylglucosamine)-, EC 6.3.1.2
   ATP + NH3 + Undecaprenyl-diphospho-N-acetylmuramoyl--N-acetylglucosamine-L-ala-D-glu-meso-2-6-diaminopimeloyl-D-ala-D-ala -> ADP + Phosphate + H+ + Undecaprenyl-diphospho-N-acetylmuramoyl-(N-acetylglucosamine)-L-alanyl-D-glutaminyl-meso-2,6-diaminopimeloyl-D-alanyl-D-alanine  (cytosol)
   Genes: 47770__SBML_DOTUSBML_DOT__peg_._1409

173. CDP-glycerol:poly(glycerophosphate) glycerophosphotransferase, EC 2.7.8.12
   45 CDPglycerol + N-Acetyl-beta-D-mannosaminyl-1,4-N-acetyl-D- glucosaminyldiphosphoundecaprenol <-> 45 CMP + 45 H+ + Prenol-45n teichoic acid  (cytosol)
   Genes: 47770__SBML_DOTUSBML_DOT__peg_._105 and 47770__SBML_DOTUSBML_DOT__peg_._105

174. Poly(glycerol-phosphate) alpha-glucosyltransferase, EC 2.4.1.52
   45 UDP-glucose + Prenol-45n teichoic acid <-> 45 UDP + Prenol-45n teichoic acid-glucose substituted  (cytosol)
   Genes: 47770__SBML_DOTUSBML_DOT__peg_._101

175. D-alanine-poly(phosphoribitol) ligase, EC 6.1.1.13
   45 ATP + 45 D-Alanine + Prenol-45n teichoic acid -> 45 PPi + 45 AMP + 90 H+ + Prenol-45n teichoic acid-alanine substituted  (cytosol)
   Genes: 47770__SBML_DOTUSBML_DOT__peg_._1134 and 47770__SBML_DOTUSBML_DOT__peg_._1136 and 47770__SBML_DOTUSBML_DOT__peg_._1137

176. adenylate kinase (Inorganic triphosphate)
   AMP + Triphosphate <-> ADP + PPi  (cytosol)
   Genes: 47770__SBML_DOTUSBML_DOT__peg_._499

177. rxn04133
   H2O + 5-Hydroxyisourate -> CO2 + H+ + Allantoin  (cytosol)

178. palmitoyl-lipoteichoic acid synthesis (n=24), linked, unsubstituted, EC 2.7.8.12
   24 CDPglycerol + Diglucosyl-1,2 dipalmitoylglycerol <-> 24 CMP + 24 H+ + Palmitoyllipoteichoic acid (n=24), linked, unsubstituted  (cytosol)
   Genes: 47770__SBML_DOTUSBML_DOT__peg_._105

179. palmitoyl-lipoteichoic acid synthesis (n=24), linked, glucose substituted, EC 2.4.1.52
   24 UDP-glucose + Palmitoyllipoteichoic acid (n=24), linked, unsubstituted <-> 24 UDP + Palmitoyllipoteichoic acid (n=24), linked, glucose substituted  (cytosol)
   Genes: 47770__SBML_DOTUSBML_DOT__peg_._101

180. palmitoyl-lipoteichoic acid synthesis (n=24), unlinked, D-alanine substituted
   24 ATP + 24 D-Alanine + Palmitoyllipoteichoic acid (n=24), linked, unsubstituted -> 24 PPi + 24 AMP + 48 H+ + Palmitoyllipoteichoic acid (n=24), linked, D-alanine substituted  (cytosol)
   Genes: 47770__SBML_DOTUSBML_DOT__peg_._1134

181. hydrogen peroxide reductase (thioredoxin), EC 1.11.1.-
   H2O2 + trdrd -> 2 H2O + trdox  (cytosol)
   Genes: Thioredoxin

182. CDP-diacylglycerol synthetase (n-C14:0), EC 2.7.7.41
   CTP + 1,2-ditetradecanoyl-sn-glycerol 3-phosphate <-> PPi + H+ + CDP-1,2-ditetradecanoylglycerol  (cytosol)
   Genes: 47770__SBML_DOTUSBML_DOT__peg_._1859

183. Cobalt-precorrin-2 C(20)-methyltransferase, EC 2.1.1.151
   S-Adenosyl-homocysteine + Cobalt-precorrin 3 -> S-Adenosyl-L-methionine + 2 H+ + Cobalt-precorrin 2  (cytosol)

184. TECA4S
   H2O + 30 UDP-glucose + 30 UDP-N-acetyl-D-galactosamine -> 30 UDP + 30 H+ + 30 UMP + tcam  (cytosol)

185. trans-hexaprenyltranstransferase, EC 2.5.1.-, 2.5.1.30
   Isopentenyldiphosphate + all-trans-Hexaprenyl diphosphate -> PPi + H+ + all-trans-Heptaprenyl diphosphate  (cytosol)

186. rxn12008, EC 2.5.1.-
   Isopentenyldiphosphate + all-trans-Heptaprenyl diphosphate -> PPi + H+ + Farnesylfarnesylgeraniol  (cytosol)

187. S-adenosylmethione:2-demthylmenaquinone methyltransferase (menaquinone 7)
   S-Adenosyl-homocysteine + H+ + Menaquinone 7 -> S-Adenosyl-L-methionine + 2dmmq7  (cytosol)

188. 1,4-dihydroxy-2-naphthoate octaprenyltransferase
   NADH + CO2 + PPi + H+ + 2dmmq7 -> NAD + 1-4-Dihydroxy-2-naphthoate + all-trans-Heptaprenyl diphosphate  (cytosol)

189. Lysophospholipase L1 (2-acylglycerophosphoglycerol, n-C18:0) (periplasm), EC 3.1.1.5
   H+ + ocdca + Glycerophosphoglycerol -> H2O + 1-Acyl-sn-glycero-3-phosphoglycerol octadecanoyl  (cytosol)

190. Phospholipase A2 (phosphatidylglycerol, n-C18:0) (periplasm), EC 3.1.1.4
   H+ + ocdca + 1-Acyl-sn-glycero-3-phosphoglycerol octadecanoyl -> H2O + Phosphatidylglycerol dioctadecanoyl  (cytosol)

191. stearoyl-cardiolipin synthase
   2 Phosphatidylglycerol dioctadecanoyl -> Glycerol + Stearoylcardiolipin (B. subtilis)  (cytosol)

192. cob(II)yrinic acid a,c-diamide reductase
   NAD + H+ + 2 Cob(I)yrinate diamide -> NADH + 2 Cob(II)yrinate diamide  (cytosol)

193. precorrin-5 C1-methyltransferase, EC 2.1.1.-
   S-Adenosyl-homocysteine + H+ + Acetaldehyde + Cobalt-precorrin 6 -> H2O + S-Adenosyl-L-methionine + Cobalt-precorrin 5  (cytosol)

194. precorrin-6Y C5,15-methyltransferase (decarboxylating), EC 2.1.1.132
   CO2 + 2 S-Adenosyl-homocysteine + H+ + Cobalt-precorrin 8 -> 2 S-Adenosyl-L-methionine + Cobalt-precorrin 6B  (cytosol)

195. Lysophospholipase L2 (2-acylglycerophosphoethanolamine, n-C18:0), EC 3.1.1.5
   H+ + Glycerophosphoethanolamine + ocdca -> H2O + 2-Acyl-sn-glycero-3-phosphoethanolamine (n-C18:0)  (cytosol)

196. Phospholipase A1 (phosphatidylethanolamine, n-C18:0) (periplasm), EC 3.1.1.32
   H+ + ocdca + 2-Acyl-sn-glycero-3-phosphoethanolamine (n-C18:0) -> H2O + phosphatidylethanolamine dioctadecanoyl  (cytosol)

197. 2-octaprenyl-6-methoxyphenol hydroxylase
   O2 + 2-Octaprenyl-6-methoxyphenol -> H2O + 2-Octaprenyl-6-methoxy-1,4-benzoquinone  (cytosol)

198. 2-octaprenylphenol hydroxylase
   O2 + 2 2-Octaprenylphenol -> 2 2-Octaprenyl-6-hydroxyphenol  (cytosol)

199. 5-methyl-hexanoyl-ACP:malonyl-[acyl-carrier-protein] C-acyltransferase (decarboxylating), EC 2.3.1.0
   Malonyl-acyl-carrierprotein- + 5-methyl-hexanoyl-ACP -> CO2 + ACP + 7-methyl-3-oxo-octanoyl-ACP  (cytosol)

200. Fatty acid biosynthesis (n-C18:0)
   8 H2O + 16 NADP + 7 CO2 + 7 ACP + Octadecanoyl-ACP -> 16 NADPH + 15 H+ + Acetoacetyl-ACP + 7 Malonyl-acyl-carrierprotein-  (cytosol)

201. 4-methyl-hexanoyl-ACP:malonyl-[acyl-carrier-protein] C-acyltransferase (decarboxylating), EC 2.3.1.0
   Malonyl-acyl-carrierprotein- + 4-methyl-hexanoyl-ACP -> CO2 + ACP + 6-methyl-3-oxo-octanoyl-ACP  (cytosol)

202. 3-methylbutanoyl-CoA:[acyl-carrier-protein] transferase, EC 2.3.1.0
   Isovaleryl-CoA + ACP -> CoA + H+ + isovaleryl-ACP  (cytosol)

203. 3-methylbutanoyl-ACP:malonyl-[acyl-carrier-protein] C-acyltransferase (decarboxylating), EC 2.3.1.0
   Malonyl-acyl-carrierprotein- + isovaleryl-ACP -> CO2 + ACP + 5-methyl-3-oxo-hexanoyl-ACP  (cytosol)

204. 2-methylbutanoyl-CoA:[acyl-carrier-protein] transferase, EC 2.3.1.0
   2-Methylbutyryl-CoA + ACP -> CoA + H+ + 2-methylbutyryl-ACP  (cytosol)

205. 4-methyl-3-oxo-hexanoyl-ACP:malonyl-[acyl-carrier-protein] C-acyltransferase (decarboxylating), EC 2.3.1.0
   Malonyl-acyl-carrierprotein- + 2-methylbutyryl-ACP -> CO2 + ACP + 4-methyl-3-oxo-hexanoyl-ACP  (cytosol)

206. 4-methyl-3-oxo-hexanoyl-ACP:NADP+ oxidoreductase, EC 1.1.1.0
   NADPH + H+ + 4-methyl-3-oxo-hexanoyl-ACP -> NADP + 4-methyl-3-hydroxy-hexanoyl-ACP  (cytosol)

207. 4-methyl-3-hydroxy-hexanoyl-ACP hydro-lyase, EC 4.2.1.0
   4-methyl-3-hydroxy-hexanoyl-ACP -> H2O + 4-methyl-trans-hex-2-enoyl-ACP  (cytosol)

208. 4-methyl-trans-hex-2-enoyl-ACP:NADP+ oxidoreductase (A-specific), EC 1.3.1.0
   NADPH + H+ + 4-methyl-trans-hex-2-enoyl-ACP -> NADP + 4-methyl-hexanoyl-ACP  (cytosol)

209. 5-methyl-3-oxo-hexanoyl-ACP:NADP+ oxidoreductase, EC 1.1.1.0
   NADPH + H+ + 5-methyl-3-oxo-hexanoyl-ACP -> NADP + 5-methyl-3-hydroxy-hexanoyl-ACP  (cytosol)

210. 5-methyl-3-hydroxy-hexanoyl-ACP hydro-lyase, EC 4.2.1.0
   5-methyl-3-hydroxy-hexanoyl-ACP -> H2O + 5-methyl-trans-hex-2-enoyl-ACP  (cytosol)

211. 5-methyl-trans-hex-2-enoyl-ACP:NADP+ oxidoreductase (A-specific), EC 1.3.1.0
   NADPH + H+ + 5-methyl-trans-hex-2-enoyl-ACP -> NADP + 5-methyl-hexanoyl-ACP  (cytosol)

212. 6-methyl-3-oxo-octanoyl-ACP:NADP+ oxidoreductase, EC 1.1.1.0
   NADPH + H+ + 6-methyl-3-oxo-octanoyl-ACP -> NADP + 6-methyl-3-hydroxy-octanoyl-ACP  (cytosol)

213. 6-methyl-3-hydroxy-octanoyl-ACP hydro-lyase, EC 4.2.1.0
   6-methyl-3-hydroxy-octanoyl-ACP -> H2O + 6-methyl-trans-oct-2-enoyl-ACP  (cytosol)

214. 6-methyl-trans-oct-2-enoyl-ACP:NADP+ oxidoreductase (A-specific), EC 1.3.1.0
   NADPH + H+ + 6-methyl-trans-oct-2-enoyl-ACP -> NADP + 6-methyl-octanoyl-ACP  (cytosol)

215. 6-methyl-octanoyl-ACP:malonyl-[acyl-carrier-protein] C-acyltransferase (decarboxylating), EC 2.3.1.0
   Malonyl-acyl-carrierprotein- + 6-methyl-octanoyl-ACP -> CO2 + ACP + 8-methyl-3-oxo-decanoyl-ACP  (cytosol)

216. 8-methyl-3-oxo-decanoyl-ACP:NADP+ oxidoreductase, EC 1.1.1.0
   NADPH + H+ + 8-methyl-3-oxo-decanoyl-ACP -> NADP + 8-methyl-3-hydroxy-decanoyl-ACP  (cytosol)

217. 8-methyl-3-hydroxy-decanoyl-ACP hydro-lyase, EC 4.2.1.0
   8-methyl-3-hydroxy-decanoyl-ACP -> H2O + 8-methyl-trans-dec-2-enoyl-ACP  (cytosol)

218. 8-methyl-trans-dec-2-enoyl-ACP:NADP+ oxidoreductase (A-specific), EC 1.3.1.0
   NADPH + H+ + 8-methyl-trans-dec-2-enoyl-ACP -> NADP + 8-methyl-decanoyl-ACP  (cytosol)

219. 8-methyl-decanoyl-ACP:malonyl-[acyl-carrier-protein] C-acyltransferase (decarboxylating), EC 2.3.1.0
   Malonyl-acyl-carrierprotein- + 8-methyl-decanoyl-ACP -> CO2 + ACP + 10-methyl-3-oxo-dodecanoyl-ACP  (cytosol)

220. 10-methyl-3-oxo-dodecanoyl-ACP:NADP+ oxidoreductase, EC 1.1.1.0
   NADPH + H+ + 10-methyl-3-oxo-dodecanoyl-ACP -> NADP + 10-methyl-3-hydroxy-dodecanoyl-ACP  (cytosol)

221. 10-methyl-3-hydroxy-dodecanoyl-ACP hydro-lyase, EC 4.2.1.0
   10-methyl-3-hydroxy-dodecanoyl-ACP -> H2O + 10-methyl-trans-dodec-2-enoyl-ACP  (cytosol)

222. 10-methyl-trans-dodec-2-enoyl-ACP:NADP+ oxidoreductase (A-specific), EC 1.3.1.0
   NADPH + H+ + 10-methyl-trans-dodec-2-enoyl-ACP -> NADP + 10-methyl-dodecanoyl-ACP  (cytosol)

223. 10-methyl-dodecanoyl-ACP:malonyl-[acyl-carrier-protein] C-acyltransferase (decarboxylating), EC 2.3.1.0
   Malonyl-acyl-carrierprotein- + 10-methyl-dodecanoyl-ACP -> CO2 + ACP + 12-methyl-3-oxo-tetra-decanoyl-ACP  (cytosol)

224. 12-methyl-3-oxo-tetra-decanoyl-ACP:NADP+ oxidoreductase, EC 1.1.1.0
   NADPH + H+ + 12-methyl-3-oxo-tetra-decanoyl-ACP -> NADP + 12-methyl-3-hydroxy-tetra-decanoyl-ACP  (cytosol)

225. 12-methyl-3-hydroxy-tetra-decanoyl-ACP hydro-lyase, EC 4.2.1.0
   12-methyl-3-hydroxy-tetra-decanoyl-ACP -> H2O + 12-methyl-trans-tetra-dec-2-enoyl-ACP  (cytosol)

226. 12-methyl-trans-tetra-dec-2-enoyl-ACP:NADP+ oxidoreductase (A-specific), EC 1.3.1.0
   NADPH + H+ + 12-methyl-trans-tetra-dec-2-enoyl-ACP -> NADP + 12-methyl-tetra-decanoyl-ACP  (cytosol)

227. 12-methyl-tetra-decanoyl-ACP:malonyl-[acyl-carrier-protein] C-acyltransferase (decarboxylating), EC 2.3.1.0
   Malonyl-acyl-carrierprotein- + 12-methyl-tetra-decanoyl-ACP -> CO2 + ACP + 14-methyl-3-oxo-hexa-decanoyl-ACP  (cytosol)

228. 14-methyl-3-oxo-hexa-decanoyl-ACP:NADP+ oxidoreductase, EC 1.1.1.0
   NADPH + H+ + 14-methyl-3-oxo-hexa-decanoyl-ACP -> NADP + 14-methyl-3-hydroxy-hexa-decanoyl-ACP  (cytosol)

229. 14-methyl-3-hydroxy-hexa-decanoyl-ACP hydro-lyase, EC 4.2.1.0
   14-methyl-3-hydroxy-hexa-decanoyl-ACP -> H2O + 14-methyl-trans-hexa-dec-2-enoyl-ACP  (cytosol)

230. 14-methyl-trans-hexa-dec-2-enoyl-ACP:NADP+ oxidoreductase (A-specific), EC 1.3.1.0
   NADPH + H+ + 14-methyl-trans-hexa-dec-2-enoyl-ACP -> NADP + 14-methyl-hexa-decanoyl-ACP  (cytosol)

231. 14-methyl-hexa-decanoyl-ACP:[acyl-carrier-protein] transferase, EC 2.3.1.0
   CoA + 2 H+ + 14-methyl-hexa-decanoyl-ACP -> fa12coa + ACP  (cytosol)

232. 7-methyl-octanoyl-ACP:malonyl-[acyl-carrier-protein] C-acyltransferase (decarboxylating), EC 2.3.1.0
   Malonyl-acyl-carrierprotein- + 7-methyl-octanoyl-ACP -> CO2 + ACP + 9-methyl-3-oxo-decanoyl-ACP  (cytosol)

233. 9-methyl-3-oxo-decanoyl-ACP:NADP+ oxidoreductase, EC 1.1.1.0
   NADPH + H+ + 9-methyl-3-oxo-decanoyl-ACP -> NADP + 9-methyl-3-hydroxy-decanoyl-ACP  (cytosol)

234. 9-methyl-3-hydroxy-decanoyl-ACP hydro-lyase, EC 4.2.1.0
   9-methyl-3-hydroxy-decanoyl-ACP -> H2O + 9-methyl-trans-dec-2-enoyl-ACP  (cytosol)

235. 9-methyl-trans-dec-2-enoyl-ACP:NADP+ oxidoreductase (A-specific), EC 1.3.1.0
   NADPH + H+ + 9-methyl-trans-dec-2-enoyl-ACP -> NADP + 9-methyl-decanoyl-ACP  (cytosol)

236. 9-methyl-decanoyl-ACP:malonyl-[acyl-carrier-protein] C-acyltransferase (decarboxylating), EC 2.3.1.0
   Malonyl-acyl-carrierprotein- + 9-methyl-decanoyl-ACP -> CO2 + ACP + 11-methyl-3-oxo-dodecanoyl-ACP  (cytosol)

237. 11-methyl-3-oxo-dodecanoyl-ACP:NADP+ oxidoreductase, EC 1.1.1.0
   NADPH + H+ + 11-methyl-3-oxo-dodecanoyl-ACP -> NADP + 11-methyl-3-hydroxy-dodecanoyl-ACP  (cytosol)

238. 11-methyl-3-hydroxy-dodecanoyl-ACP hydro-lyase, EC 4.2.1.0
   11-methyl-3-hydroxy-dodecanoyl-ACP -> H2O + 11-methyl-trans-dodec-2-enoyl-ACP  (cytosol)

239. 11-methyl-trans-dodec-2-enoyl-ACP:NADP+ oxidoreductase (A-specific), EC 1.3.1.0
   NADPH + H+ + 11-methyl-trans-dodec-2-enoyl-ACP -> NADP + 11-methyl-dodecanoyl-ACP  (cytosol)

240. 11-methyl-dodecanoyl-ACP:malonyl-[acyl-carrier-protein] C-acyltransferase (decarboxylating), EC 2.3.1.0
   Malonyl-acyl-carrierprotein- + 11-methyl-dodecanoyl-ACP -> CO2 + ACP + 13-methyl-3-oxo-tetra-decanoyl-ACP  (cytosol)

241. 13-methyl-3-oxo-tetra-decanoyl-ACP:NADP+ oxidoreductase, EC 1.1.1.0
   NADPH + H+ + 13-methyl-3-oxo-tetra-decanoyl-ACP -> NADP + 13-methyl-3-hydroxy-tetra-decanoyl-ACP  (cytosol)

242. 13-methyl-3-hydroxy-tetra-decanoyl-ACP hydro-lyase, EC 4.2.1.0
   13-methyl-3-hydroxy-tetra-decanoyl-ACP -> H2O + 13-methyl-trans-tetra-dec-2-enoyl-ACP  (cytosol)

243. 13-methyl-trans-tetra-dec-2-enoyl-ACP:NADP+ oxidoreductase (A-specific), EC 1.3.1.0
   NADPH + H+ + 13-methyl-trans-tetra-dec-2-enoyl-ACP -> NADP + 13-methyl-tetra-decanoyl-ACP  (cytosol)

244. 13-methyl-tetra-decanoyl-ACP:malonyl-[acyl-carrier-protein] C-acyltransferase (decarboxylating), EC 2.3.1.0
   Malonyl-acyl-carrierprotein- + 13-methyl-tetra-decanoyl-ACP -> CO2 + ACP + 15-methyl-3-oxo-hexa-decanoyl-ACP  (cytosol)

245. 15-methyl-3-oxo-hexa-decanoyl-ACP:NADP+ oxidoreductase, EC 1.1.1.0
   NADPH + H+ + 15-methyl-3-oxo-hexa-decanoyl-ACP -> NADP + 15-methyl-3-hydroxy-hexa-decanoyl-ACP  (cytosol)

246. 15-methyl-3-hydroxy-hexa-decanoyl-ACP hydro-lyase, EC 4.2.1.0
   15-methyl-3-hydroxy-hexa-decanoyl-ACP -> H2O + 15-methyl-trans-hexa-dec-2-enoyl-ACP  (cytosol)

247. 15-methyl-trans-hexa-dec-2-enoyl-ACP:NADP+ oxidoreductase (A-specific), EC 1.3.1.0
   NADPH + H+ + 15-methyl-trans-hexa-dec-2-enoyl-ACP -> NADP + 15-methyl-hexa-decanoyl-ACP  (cytosol)

248. 15-methyl-hexa-decanoyl-ACP:[acyl-carrier-protein] transferase, EC 2.3.1.0
   CoA + 2 H+ + 15-methyl-hexa-decanoyl-ACP -> fa11coa + ACP  (cytosol)

249. 7-methyl-3-oxo-octanoyl-ACP:NADP+ oxidoreductase, EC 1.1.1.0
   NADPH + H+ + 7-methyl-3-oxo-octanoyl-ACP -> NADP + 7-methyl-3-hydroxy-octanoyl-ACP  (cytosol)

250. 7-methyl-3-hydroxy-octanoyl-ACP hydro-lyase, EC 4.2.1.0
   7-methyl-3-hydroxy-octanoyl-ACP -> H2O + 7-methyl-trans-oct-2-enoyl-ACP  (cytosol)

251. 7-methyl-trans-oct-2-enoyl-ACP:NADP+ oxidoreductase (A-specific), EC 1.3.1.0
   NADPH + H+ + 7-methyl-trans-oct-2-enoyl-ACP -> NADP + 7-methyl-octanoyl-ACP  (cytosol)